Microbial metabolism in diverse environments - Sphingobium sp. MI1205 (part 2 of 2)
KEGG pathway spmi01120
Organism: Sphingobium sp. MI1205 (Prokaryotes > Bacteria > Alphaproteobacteria > Sphingobium)
The steps and any description are KEGG's general ones. This genome's genes are matched to them by orthology.

Further reactions
* D-Ribose 5-phosphate <=> 5-Phospho-alpha-D-ribose 1-diphosphate. ATP + D-Ribose 5-phosphate <=> AMP + 5-Phospho-alpha-D-ribose 1-diphosphate (R01049, EC 2.7.6.1). Catalysed by ribose-phosphate pyrophosphokinase: K663_00565, K663_05070, K663_08715, K663_19483.
* D-Lysine <=> 6-Amino-2-oxohexanoate. D-Lysine + 2-Oxo acid <=> 6-Amino-2-oxohexanoate + D-Amino acid (R02851, EC 2.6.1.21). Catalysed by D-alanine transaminase: K663_01695.
* L-Serine <=> O-Acetyl-L-serine. L-Serine + Acetyl-CoA <=> O-Acetyl-L-serine + CoA (R00586, EC 2.3.1.30). Catalysed by serine O-acetyltransferase: K663_05185, K663_06185.
* Hydrogen sulfide + O-Acetyl-L-serine <=> Acetate + L-Cysteine. O-Acetyl-L-serine + Hydrogen sulfide <=> L-Cysteine + Acetate (R00897, EC 2.5.1.47). Catalysed by cysteine synthase: K663_03775, K663_12125, K663_21618.
* L-Serine <=> 5,10-Methylenetetrahydromethanopterin. L-Serine + 5,6,7,8-Tetrahydromethanopterin <=> 5,10-Methylenetetrahydromethanopterin + Glycine + H2O (R09099, EC 2.1.2.1). Catalysed by glycine hydroxymethyltransferase: glyA.
* 2-Phospho-D-glycerate <=> 3-Phospho-D-glycerate (R01518, EC 5.4.2.11). Catalysed by 2,3-bisphosphoglycerate-dependent phosphoglycerate mutase: gpmA (K663_06075); 2,3-bisphosphoglycerate-dependent phosphoglycerate mutase: K663_03725, K663_22868.
* alpha-D-Glucose 6-phosphate <=> beta-D-Fructose 6-phosphate (R02740, EC 5.3.1.9). Catalysed by glucose-6-phosphate isomerase: pgi.
* Homogentisate <=> 4-Maleylacetoacetate. Homogentisate + Oxygen <=> 4-Maleylacetoacetate (R02519, EC 1.13.11.5). Catalysed by homogentisate 1,2-dioxygenase: K663_03150.
* 4-Maleylacetoacetate <=> 4-Fumarylacetoacetate (R03181, EC 5.2.1.2). Catalysed by maleylacetoacetate isomerase: K663_03145.
* Hydroquinone <=> cis,cis-4-Hydroxymuconic semialdehyde. Hydroquinone + Oxygen <=> cis,cis-4-Hydroxymuconic semialdehyde (R05246, EC 1.13.11.66). Catalysed by hydroquinone 1,2-dioxygenase: K663_19943, K663_22998.
* Hydroquinone <=> Chlorohydroquinone. Hydrochloric acid + Hydroquinone + Glutathione disulfide <=> Chlorohydroquinone + 2 Glutathione (R05267, EC 2.5.1.-). Catalysed by 2,5-dichlorohydroquinone reductive dechlorinase: K663_19923, K663_21938, K663_23018.
* Formate <=> CO2. Formate + NAD+ <=> H+ + CO2 + NADH (R00519, EC 1.17.1.9). Catalysed by formate dehydrogenase major subunit: K663_18911; formate dehydrogenase iron-sulfur subunit: K663_18906; formate dehydrogenase subunit delta: K663_18916; formate dehydrogenase subunit gamma: K663_18901.
* S-(Hydroxymethyl)glutathione <=> S-Formylglutathione. S-(Hydroxymethyl)glutathione + NAD+ <=> S-Formylglutathione + NADH + H+ (R06983, EC 1.1.1.284). Catalysed by S-(hydroxymethyl)glutathione dehydrogenase / alcohol dehydrogenase: K663_00335.
* S-Formylglutathione <=> Formate. S-Formylglutathione + H2O <=> Formate + Glutathione (R00527, EC 3.1.2.12). Catalysed by S-formylglutathione hydrolase: K663_00345.
* L-Aspartate 4-semialdehyde <=> (2S,4S)-4-Hydroxy-2,3,4,5-tetrahydrodipicolinate. L-Aspartate 4-semialdehyde + Pyruvate <=> (2S,4S)-4-Hydroxy-2,3,4,5-tetrahydrodipicolinate + H2O (R10147, EC 4.3.3.7). Catalysed by 4-hydroxy-tetrahydrodipicolinate synthase: K663_15020.
* Ectoine <=> 5-Hydroxyectoine. Ectoine + 2-Oxoglutarate + Oxygen <=> 5-Hydroxyectoine + Succinate + CO2 (R08050, EC 1.14.11.55). Catalysed by ectoine hydroxylase: K663_18946.
* 3-Hydroxypimeloyl-CoA <=> 3-Oxopimeloyl-CoA. 3-Hydroxypimeloyl-CoA + NAD+ <=> 3-Oxopimeloyl-CoA + NADH + H+ (R05305, EC 1.1.1.35). Catalysed by 3-hydroxyacyl-CoA dehydrogenase / enoyl-CoA hydratase / 3-hydroxybutyryl-CoA epimerase: K663_09905, K663_16070.
* 3-Oxopimeloyl-CoA <=> Glutaryl-CoA. 3-Oxopimeloyl-CoA + CoA <=> Glutaryl-CoA + Acetyl-CoA (R05586, EC 2.3.1.16). Catalysed by acetyl-CoA acyltransferase: K663_17266.
* Xanthine <=> Urate. Xanthine + NAD+ + H2O <=> Urate + NADH + H+ (R02103, EC 1.17.1.4). Catalysed by xanthine dehydrogenase YagR molybdenum-binding subunit: K663_01205, K663_03265, K663_04295; xanthine dehydrogenase YagS FAD-binding subunit: K663_01200, K663_03270, K663_04300; xanthine dehydrogenase YagT iron-sulfur-binding subunit: K663_01195, K663_03275, K663_04305.
* Ammonia <=> L-Glutamine. ATP + L-Glutamate + Ammonia <=> ADP + Orthophosphate + L-Glutamine (R00253, EC 6.3.1.2). Catalysed by glutamine synthetase: K663_09325.
* 3'-Phosphoadenylyl sulfate <=> Adenylyl sulfate. 3'-Phosphoadenylyl sulfate + H2O <=> Adenylyl sulfate + Orthophosphate (R00508, EC 3.1.3.7). Catalysed by 3'(2'), 5'-bisphosphate nucleotidase: K663_18246.
* O-Succinyl-L-homoserine + Hydrogen sulfide <=> L-Homocysteine + Succinate (R01288, EC 2.5.1.-). Catalysed by O-succinylhomoserine sulfhydrylase: K663_10820.
* Hydrogen sulfide <=> Polysulfide. n Hydrogen sulfide + n Quinone <=> Polysulfide + n Hydroquinone (R10152, EC 1.8.5.4). Catalysed by sulfide:quinone oxidoreductase: K663_01180, K663_08670.
* 3-Oxoadipate <=> 2-Maleylacetate. 3-Oxoadipate + NAD+ <=> 2-Maleylacetate + NADH + H+ (R02988, EC 1.3.1.32). Catalysed by maleylacetate reductase: K663_19898, K663_21328, K663_22003.
* 3-Oxoadipate <=> 2-Maleylacetate. 3-Oxoadipate + NADP+ <=> 2-Maleylacetate + NADPH + H+ (R02989, EC 1.3.1.32). Catalysed by maleylacetate reductase: K663_19898, K663_21328, K663_22003.
* 3-Oxoadipate <=> 3-Oxoadipyl-CoA. Succinyl-CoA + 3-Oxoadipate <=> Succinate + 3-Oxoadipyl-CoA (R02990, EC 2.8.3.6). Catalysed by 3-oxoadipate CoA-transferase, alpha subunit: K663_22018; 3-oxoadipate CoA-transferase, beta subunit: K663_22023.
* Thiosulfate <=> Sulfite. Thiosulfate + Cyanide ion <=> Sulfite + Thiocyanate (R01931, EC 2.8.1.1). Catalysed by thiosulfate/3-mercaptopyruvate sulfurtransferase: K663_01830.
* D-Glucose 1-phosphate <=> UDP-glucose. UTP + D-Glucose 1-phosphate <=> Diphosphate + UDP-glucose (R00289, EC 2.7.7.9). Catalysed by UTP--glucose-1-phosphate uridylyltransferase: K663_00710.
* UDP-glucose <=> UDP-glucuronate. UDP-glucose + H2O + 2 NAD+ <=> UDP-glucuronate + 2 NADH + 2 H+ (R00286, EC 1.1.1.22). Catalysed by UDPglucose 6-dehydrogenase: K663_09305, K663_10750.
* O-Phospho-L-serine <=> L-Serine. O-Phospho-L-serine + H2O <=> L-Serine + Orthophosphate (R00582, EC 3.1.3.3). Catalysed by phosphoserine phosphatase: K663_07005.
* (R)-Lactate <=> Pyruvate. (R)-Lactate + NAD+ <=> Pyruvate + NADH + H+ (R00704, EC 1.1.1.28). Catalysed by D-lactate dehydrogenase (quinone): K663_17091.
* Ethanol <=> Acetaldehyde. Ethanol + NAD+ <=> Acetaldehyde + NADH + H+ (R00754, EC 1.1.1.1). Catalysed by S-(hydroxymethyl)glutathione dehydrogenase / alcohol dehydrogenase: K663_00335; alcohol dehydrogenase, propanol-preferring: K663_04995, K663_08735, K663_19388.
* D-Fructose 1-phosphate <=> Glycerone phosphate. D-Fructose 1-phosphate <=> Glycerone phosphate + D-Glyceraldehyde (R02568, EC 4.1.2.13). Catalysed by fructose-bisphosphate aldolase, class I: K663_10970.
* alpha-D-Glucose <=> beta-D-Glucose (R01602, EC 5.1.3.3). Catalysed by aldose 1-epimerase: K663_01015.
* beta-D-Glucose <=> beta-D-Glucose 6-phosphate. ATP + beta-D-Glucose <=> ADP + beta-D-Glucose 6-phosphate (R01600, EC 2.7.1.2). Catalysed by glucokinase: K663_09945.
* alpha-D-Glucose <=> alpha-D-Glucose 6-phosphate. ATP + alpha-D-Glucose <=> ADP + alpha-D-Glucose 6-phosphate (R01786, EC 2.7.1.2). Catalysed by glucokinase: K663_09945.
* D-Glucose 1-phosphate <=> alpha-D-Glucose 6-phosphate (R00959, EC 5.4.2.2). Catalysed by phosphoglucomutase: K663_08090.
* Benzoyl phosphate <=> Benzoate. Benzoyl phosphate + H2O <=> Benzoate + Orthophosphate (R01421, EC 3.6.1.7). Catalysed by acylphosphatase: K663_07480.
* D-Glucuronate <=> D-Fructuronate (R01482, EC 5.3.1.12). Catalysed by glucuronate isomerase: K663_00980.
* Pyridoxamine <=> Pyridoxal. Pyridoxamine + H2O + Oxygen <=> Pyridoxal + Ammonia + Hydrogen peroxide (R01710, EC 1.4.3.5). Catalysed by pyridoxamine 5'-phosphate oxidase: K663_01320.
* Pyridoxine <=> Pyridoxal. Pyridoxine + Oxygen <=> Pyridoxal + Hydrogen peroxide (R01711, EC 1.4.3.5). Catalysed by pyridoxamine 5'-phosphate oxidase: K663_01320.
* L-Homoserine <=> O-Phospho-L-homoserine. ATP + L-Homoserine <=> ADP + O-Phospho-L-homoserine (R01771, EC 2.7.1.39). Catalysed by homoserine kinase type II: K663_12190.
* O-Phospho-L-homoserine <=> L-Threonine. O-Phospho-L-homoserine + H2O <=> L-Threonine + Orthophosphate (R01466, EC 4.2.3.1). Catalysed by threonine synthase: K663_01790.
* L-Threonine <=> Glycine. L-Threonine <=> Glycine + Acetaldehyde (R00751, EC 4.1.2.48). Catalysed by threonine aldolase: K663_15535.
* L-Homoserine <=> L-Aspartate 4-semialdehyde. L-Homoserine + NAD+ <=> L-Aspartate 4-semialdehyde + NADH + H+ (R01773, EC 1.1.1.3). Catalysed by homoserine dehydrogenase: K663_02815.
* L-Homoserine <=> L-Aspartate 4-semialdehyde. L-Homoserine + NADP+ <=> L-Aspartate 4-semialdehyde + NADPH + H+ (R01775, EC 1.1.1.3). Catalysed by homoserine dehydrogenase: K663_02815.
* L-Homoserine <=> O-Succinyl-L-homoserine. Succinyl-CoA + L-Homoserine <=> CoA + O-Succinyl-L-homoserine (R01777, EC 2.3.1.46). Catalysed by homoserine O-acetyltransferase/O-succinyltransferase: metX (K663_00495).
* Testosterone <=> Androstenedione. Testosterone + NAD+ <=> Androstenedione + NADH + H+ (R01836, EC 1.1.1.51). Catalysed by 3(or 17)beta-hydroxysteroid dehydrogenase: K663_17776, K663_18116.
* Androstenedione <=> Androsta-1,4-diene-3,17-dione. Androstenedione + Acceptor <=> Androsta-1,4-diene-3,17-dione + Reduced acceptor (R09884, EC 1.3.99.4). Catalysed by 3-oxosteroid 1-dehydrogenase: K663_22173.
* Testosterone <=> Androstenedione. Testosterone + NADP+ <=> Androstenedione + NADPH + H+ (R01838, EC 1.1.1.51). Catalysed by 3(or 17)beta-hydroxysteroid dehydrogenase: K663_17776, K663_18116.
* D-Mannonate <=> D-Fructuronate. D-Mannonate + NAD+ <=> D-Fructuronate + NADH + H+ (R02454, EC 1.1.1.57). Catalysed by fructuronate reductase: K663_00975.
* (4R,7R)-4-Isopropenyl-7-methyl-2-oxo-oxepanone <=> (3R)-6-Hydroxy-3-isopropenyl-heptanoate. (4R,7R)-4-Isopropenyl-7-methyl-2-oxo-oxepanone + H2O <=> (3R)-6-Hydroxy-3-isopropenyl-heptanoate (R06390, EC 3.1.1.83). Catalysed by epsilon-lactone hydrolase: K663_04110, K663_09620, K663_18136.
* epsilon-Caprolactone <=> 6-Hydroxyhexanoic acid. epsilon-Caprolactone + H2O <=> 6-Hydroxyhexanoic acid (R03751, EC 3.1.1.83). Catalysed by epsilon-lactone hydrolase: K663_04110, K663_09620, K663_18136.
* N-Succinyl-LL-2,6-diaminoheptanedioate <=> LL-2,6-Diaminoheptanedioate. N-Succinyl-LL-2,6-diaminoheptanedioate + H2O <=> Succinate + LL-2,6-Diaminoheptanedioate (R02734, EC 3.5.1.18). Catalysed by succinyl-diaminopimelate desuccinylase: K663_14260.
* LL-2,6-Diaminoheptanedioate <=> meso-2,6-Diaminoheptanedioate (R02735, EC 5.1.1.7). Catalysed by diaminopimelate epimerase: dapF (K663_13940).
* meso-2,6-Diaminoheptanedioate <=> L-Lysine. meso-2,6-Diaminoheptanedioate <=> L-Lysine + CO2 (R00451, EC 4.1.1.20). Catalysed by diaminopimelate decarboxylase: K663_06440, K663_13605.
* Vanillate <=> 3,4-Dihydroxybenzoate. Vanillate + Oxygen + NADH + H+ <=> 3,4-Dihydroxybenzoate + NAD+ + H2O + Formaldehyde (R05274, EC 1.14.13.82). Catalysed by vanillate monooxygenase ferredoxin subunit: K663_21943.
* D-Allose 6-phosphate <=> D-Allulose 6-phosphate (R09030, EC 5.3.1.6). Catalysed by ribose 5-phosphate isomerase B: K663_07175.
* 3-Hydroxy-3-(4-methylpent-3-en-1-yl)glutaryl-CoA <=> 7-Methyl-3-oxo-6-octenoyl-CoA. 3-Hydroxy-3-(4-methylpent-3-en-1-yl)glutaryl-CoA <=> 7-Methyl-3-oxo-6-octenoyl-CoA + Acetate (R08090, EC 4.1.3.4). Catalysed by hydroxymethylglutaryl-CoA lyase: K663_20538.
* 7-Methyl-3-oxo-6-octenoyl-CoA <=> 5-Methylhex-4-enoyl-CoA + Acetyl-CoA. 7-Methyl-3-oxo-6-octenoyl-CoA + CoA <=> 5-Methylhex-4-enoyl-CoA + Acetyl-CoA (R08091, EC 2.3.1.16). Catalysed by acetyl-CoA acyltransferase: K663_17266.
* (2E)-5-Methylhexa-2,4-dienoyl-CoA <=> 3-Hydroxy-5-methylhex-4-enoyl-CoA. (2E)-5-Methylhexa-2,4-dienoyl-CoA + H2O <=> 3-Hydroxy-5-methylhex-4-enoyl-CoA (R08093, EC 4.2.1.17). Catalysed by enoyl-CoA hydratase: K663_09875, K663_17056, K663_20143; 3-hydroxyacyl-CoA dehydrogenase / enoyl-CoA hydratase / 3-hydroxybutyryl-CoA epimerase: K663_09905, K663_16070.
* 3-Hydroxy-5-methylhex-4-enoyl-CoA <=> 5-Methyl-3-oxo-4-hexenoyl-CoA. 3-Hydroxy-5-methylhex-4-enoyl-CoA + NAD+ <=> 5-Methyl-3-oxo-4-hexenoyl-CoA + NADH + H+ (R08094, EC 1.1.1.35). Catalysed by 3-hydroxyacyl-CoA dehydrogenase / enoyl-CoA hydratase / 3-hydroxybutyryl-CoA epimerase: K663_09905, K663_16070.
* 5-Methyl-3-oxo-4-hexenoyl-CoA <=> 3-Methylcrotonyl-CoA. 5-Methyl-3-oxo-4-hexenoyl-CoA + CoA <=> 3-Methylcrotonyl-CoA + Acetyl-CoA (R08095, EC 2.3.1.16). Catalysed by acetyl-CoA acyltransferase: K663_17266.
* [(1R)-2,2,3-Trimethyl-5-oxocyclopent-3-enyl]acetyl-CoA <=> [(2R)-3,3,4-Trimethyl-6-oxo-3,6-dihydro-1H-pyran-2-yl]acetyl-CoA. [(1R)-2,2,3-Trimethyl-5-oxocyclopent-3-enyl]acetyl-CoA + Oxygen + NADPH + H+ <=> [(2R)-3,3,4-Trimethyl-6-oxo-3,6-dihydro-1H-pyran-2-yl]acetyl-CoA + NADP+ + H2O (R10044, EC 1.14.13.160). Catalysed by (2,2,3-trimethyl-5-oxocyclopent-3-enyl)acetyl-CoA 1,5-monooxygenase: K663_18031.
* 2,6-Dichlorohydroquinone <=> 2-Chloromaleylacetate. 2,6-Dichlorohydroquinone + Oxygen + H2O <=> 2-Chloromaleylacetate + Hydrochloric acid (R05408, EC 1.13.11.-). Catalysed by 2,6-dichloro-p-hydroquinone 1,2-dioxygenase: K663_19888.
* 2-Chloromaleylacetate <=> 2-Maleylacetate. 2-Chloromaleylacetate + NADH <=> 2-Maleylacetate + NAD+ + Cl- (R05355, EC 1.3.1.32). Catalysed by maleylacetate reductase: K663_19898, K663_21328, K663_22003.
* O-Phospho-L-serine <=> 3-Phosphonooxypyruvate. O-Phospho-L-serine + 2-Oxoglutarate <=> 3-Phosphonooxypyruvate + L-Glutamate (R04173, EC 2.6.1.52). Catalysed by phosphoserine aminotransferase: K663_01275.
* 2,3,4,5-Tetrahydrodipicolinate <=> (2S,4S)-4-Hydroxy-2,3,4,5-tetrahydrodipicolinate. 2,3,4,5-Tetrahydrodipicolinate + NAD+ + H2O <=> (2S,4S)-4-Hydroxy-2,3,4,5-tetrahydrodipicolinate + NADH + H+ (R04198, EC 1.17.1.8). Catalysed by 4-hydroxy-tetrahydrodipicolinate reductase: K663_09395.
* 2,3,4,5-Tetrahydrodipicolinate <=> (2S,4S)-4-Hydroxy-2,3,4,5-tetrahydrodipicolinate. 2,3,4,5-Tetrahydrodipicolinate + NADP+ + H2O <=> (2S,4S)-4-Hydroxy-2,3,4,5-tetrahydrodipicolinate + NADPH + H+ (R04199, EC 1.17.1.8). Catalysed by 4-hydroxy-tetrahydrodipicolinate reductase: K663_09395.
* 3-Chloro-cis,cis-muconate <=> Protoanemonin. 3-Chloro-cis,cis-muconate <=> Protoanemonin + Hydrochloric acid + CO2 (R05390, EC 5.5.1.1). Catalysed by muconate cycloisomerase: K663_21308, K663_22008.
* Protoanemonin <=> cis-Acetylacrylate. Protoanemonin + H2O <=> cis-Acetylacrylate (R05510, EC 3.1.1.45). Catalysed by carboxymethylenebutenolidase: K663_00160, K663_02545, K663_22013.
* 2-Bromomaleylacetate <=> 2-Maleylacetate. 2-Bromomaleylacetate + NADH + H+ <=> 2-Maleylacetate + NAD+ + Bromide (R07781, EC 1.3.1.32). Catalysed by maleylacetate reductase: K663_19898, K663_21328, K663_22003.
* 2,3,4,5-Tetrahydrodipicolinate <=> N-Succinyl-2-L-amino-6-oxoheptanedioate. Succinyl-CoA + 2,3,4,5-Tetrahydrodipicolinate + H2O <=> CoA + N-Succinyl-2-L-amino-6-oxoheptanedioate (R04365, EC 2.3.1.117). Catalysed by 2,3,4,5-tetrahydropyridine-2,6-dicarboxylate N-succinyltransferase: K663_01255.
* N-Succinyl-LL-2,6-diaminoheptanedioate <=> N-Succinyl-2-L-amino-6-oxoheptanedioate. N-Succinyl-LL-2,6-diaminoheptanedioate + 2-Oxoglutarate <=> N-Succinyl-2-L-amino-6-oxoheptanedioate + L-Glutamate (R04475, EC 2.6.1.17). Catalysed by acetylornithine/N-succinyldiaminopimelate aminotransferase: argD (K663_13035).
* cis-4-Carboxymethylenebut-2-en-4-olide <=> 2-Maleylacetate. cis-4-Carboxymethylenebut-2-en-4-olide + H2O <=> 2-Maleylacetate (R03893, EC 3.1.1.45). Catalysed by carboxymethylenebutenolidase: K663_00160, K663_02545, K663_22013.
* Ethanol <=> Acetaldehyde. Ethanol + 2 Ferricytochrome c <=> 2 Ferrocytochrome c + Acetaldehyde + 2 H+ (R05198, EC 1.1.2.8). Catalysed by alcohol dehydrogenase (cytochrome c): K663_19553.
* 1,2-Dichloroethane <=> 2-Chloroethanol. 1,2-Dichloroethane + H2O <=> 2-Chloroethanol + Hydrochloric acid (R05284, EC 3.8.1.5). Catalysed by haloalkane dehalogenase: K663_20098, K663_22528, K663_22543.
* 2-Chloroethanol <=> Chloroacetaldehyde. 2-Chloroethanol + 2 Ferricytochrome c <=> Chloroacetaldehyde + 2 Ferrocytochrome c + 2 H+ (R05285, EC 1.1.2.8). Catalysed by alcohol dehydrogenase (cytochrome c): K663_19553.
* Chloroacetaldehyde <=> Chloroacetic acid. Chloroacetaldehyde + NAD+ + H2O <=> Chloroacetic acid + NADH + H+ (R05286, EC 1.2.1.3). Catalysed by aldehyde dehydrogenase (NAD+): K663_05895.
* Chloroacetic acid <=> Glycolate. Chloroacetic acid + H2O <=> Glycolate + Hydrochloric acid (R05287, EC 3.8.1.2). Catalysed by 2-haloacid dehalogenase: K663_05940, K663_13315.
* 4-Methylmuconolactone <=> 3-Methyl-cis,cis-hexadienedioate (R05300, EC 5.5.1.1). Catalysed by muconate cycloisomerase: K663_21308, K663_22008.
* trans-1,3-Dichloropropene <=> trans-3-Chloro-2-propene-1-ol. trans-1,3-Dichloropropene + H2O <=> trans-3-Chloro-2-propene-1-ol + Hydrochloric acid (R05367, EC 3.8.1.5). Catalysed by haloalkane dehalogenase: K663_20098, K663_22528, K663_22543.
* trans-3-Chloro-2-propene-1-ol <=> trans-3-Chloroallyl aldehyde. trans-3-Chloro-2-propene-1-ol + NAD+ <=> trans-3-Chloroallyl aldehyde + NADH + H+ (R05233, EC 1.1.1.1). Catalysed by S-(hydroxymethyl)glutathione dehydrogenase / alcohol dehydrogenase: K663_00335; alcohol dehydrogenase, propanol-preferring: K663_04995, K663_08735, K663_19388.
* trans-3-Chloroallyl aldehyde <=> trans-3-Chloroacrylic acid. trans-3-Chloroallyl aldehyde + H2O <=> trans-3-Chloroacrylic acid + 2 H+ (R05237, EC 1.2.1.3). Catalysed by aldehyde dehydrogenase (NAD+): K663_05895.
* cis-1,3-Dichloropropene <=> cis-3-Chloro-2-propene-1-ol. cis-1,3-Dichloropropene + H2O <=> cis-3-Chloro-2-propene-1-ol + Hydrochloric acid (R05368, EC 3.8.1.5). Catalysed by haloalkane dehalogenase: K663_20098, K663_22528, K663_22543.
* cis-3-Chloro-2-propene-1-ol <=> cis-3-Chloroallyl aldehyde. cis-3-Chloro-2-propene-1-ol + NAD+ <=> cis-3-Chloroallyl aldehyde + NADH + H+ (R05234, EC 1.1.1.1). Catalysed by S-(hydroxymethyl)glutathione dehydrogenase / alcohol dehydrogenase: K663_00335; alcohol dehydrogenase, propanol-preferring: K663_04995, K663_08735, K663_19388.
* cis-3-Chloroallyl aldehyde <=> cis-3-Chloroacrylic acid. cis-3-Chloroallyl aldehyde + H2O <=> cis-3-Chloroacrylic acid + 2 H+ (R05238, EC 1.2.1.3). Catalysed by aldehyde dehydrogenase (NAD+): K663_05895.
* Lindane <=> gamma-Pentachlorocyclohexene. Lindane <=> gamma-Pentachlorocyclohexene + Hydrochloric acid (R05386, EC 4.5.1.-). Catalysed by gamma-hexachlorocyclohexane dehydrochlorinase: K663_22178.
* gamma-Pentachlorocyclohexene <=> 1,3,4,6-Tetrachloro-1,4-cyclohexadiene. gamma-Pentachlorocyclohexene <=> 1,3,4,6-Tetrachloro-1,4-cyclohexadiene + Hydrochloric acid (R05387, EC 4.5.1.-). Catalysed by gamma-hexachlorocyclohexane dehydrochlorinase: K663_22178.
* 1,3,4,6-Tetrachloro-1,4-cyclohexadiene <=> 2,4,5-Trichloro-2,5-cyclohexadiene-1-ol. 1,3,4,6-Tetrachloro-1,4-cyclohexadiene + H2O <=> 2,4,5-Trichloro-2,5-cyclohexadiene-1-ol + Hydrochloric acid (R05369, EC 3.8.1.5). Catalysed by haloalkane dehalogenase: K663_20098, K663_22528, K663_22543.
* 2,4,5-Trichloro-2,5-cyclohexadiene-1-ol <=> 2,5-Dichloro-2,5-cyclohexadiene-1,4-diol. 2,4,5-Trichloro-2,5-cyclohexadiene-1-ol + H2O <=> 2,5-Dichloro-2,5-cyclohexadiene-1,4-diol + Hydrochloric acid (R05370, EC 3.8.1.5). Catalysed by haloalkane dehalogenase: K663_20098, K663_22528, K663_22543.
* 2,5-Dichloro-2,5-cyclohexadiene-1,4-diol <=> 2,5-Dichlorohydroquinone. 2,5-Dichloro-2,5-cyclohexadiene-1,4-diol + NAD+ <=> 2,5-Dichlorohydroquinone + NADH + H+ (R05243, EC 1.3.1.-). Catalysed by 2,5-dichloro-2,5-cyclohexadiene-1,4-diol dehydrogenase 1: K663_20038; 2,5-dichloro-2,5-cyclohexadiene-1,4-diol dehydrogenase 2: K663_22188.
* 2,5-Dichlorohydroquinone <=> Chlorohydroquinone. 2,5-Dichlorohydroquinone + 2 Glutathione <=> Chlorohydroquinone + Glutathione disulfide + Hydrochloric acid (R05269, EC 2.5.1.-). Catalysed by 2,5-dichlorohydroquinone reductive dechlorinase: K663_19923, K663_21938, K663_23018.
* 3,5-Dichlorocatechol <=> 2,4-Dichloro-cis,cis-muconate. 3,5-Dichlorocatechol + Oxygen <=> 2,4-Dichloro-cis,cis-muconate (R05407, EC 1.13.11.-). Catalysed by chlorocatechol 1,2-dioxygenase: K663_21323.
* Benzoylacetyl-CoA <=> Benzoyl-CoA. Benzoylacetyl-CoA + CoA <=> Benzoyl-CoA + Acetyl-CoA (R05506, EC 2.3.1.16). Catalysed by acetyl-CoA acyltransferase: K663_17266.
* Phenylpropanoate <=> cis-3-(Carboxy-ethyl)-3,5-cyclo-hexadiene-1,2-diol. Phenylpropanoate + Oxygen + NADH + H+ <=> cis-3-(Carboxy-ethyl)-3,5-cyclo-hexadiene-1,2-diol + NAD+ (R06782, EC 1.14.12.19). Catalysed by 3-phenylpropionate/trans-cinnamate dioxygenase ferredoxin reductase component: K663_06390; 3-phenylpropionate/trans-cinnamate dioxygenase ferredoxin component: K663_17211, K663_20493.
* cis-2-Chloro-4-carboxymethylenebut-2-en-1,4-olide <=> 2-Chloromaleylacetate. cis-2-Chloro-4-carboxymethylenebut-2-en-1,4-olide + H2O <=> 2-Chloromaleylacetate (R05511, EC 3.1.1.45). Catalysed by carboxymethylenebutenolidase: K663_00160, K663_02545, K663_22013.
* 3-Chlorocatechol <=> 2-Chloro-cis,cis-muconate. 3-Chlorocatechol + Oxygen <=> 2-Chloro-cis,cis-muconate (R06839, EC 1.13.11.-). Catalysed by chlorocatechol 1,2-dioxygenase: K663_21323.
* trans-4-Carboxymethylenebut-2-en-4-olide <=> 2-Maleylacetate. trans-4-Carboxymethylenebut-2-en-4-olide + H2O <=> 2-Maleylacetate (R06838, EC 3.1.1.45). Catalysed by carboxymethylenebutenolidase: K663_00160, K663_02545, K663_22013.
* Urea-1-carboxylate <=> CO2. Urea-1-carboxylate + H2O <=> 2 CO2 + 2 Ammonia (R00005, EC 3.5.1.54). Catalysed by allophanate hydrolase: K663_03325.
* D-Mannonate <=> 2-Dehydro-3-deoxy-D-gluconate. D-Mannonate <=> 2-Dehydro-3-deoxy-D-gluconate + H2O (R05606, EC 4.2.1.8). Catalysed by mannonate dehydratase: K663_00990.
* (4S,7R)-4-Isopropenyl-7-methyl-2-oxo-oxepanone <=> (3S)-6-Hydroxy-3-isopropenyl-heptanoate. (4S,7R)-4-Isopropenyl-7-methyl-2-oxo-oxepanone + H2O <=> (3S)-6-Hydroxy-3-isopropenyl-heptanoate (R06392, EC 3.1.1.83). Catalysed by epsilon-lactone hydrolase: K663_04110, K663_09620, K663_18136.
* Limonene-1,2-epoxide <=> Limonene-1,2-diol. Limonene-1,2-epoxide + H2O <=> Limonene-1,2-diol (R05784, EC 3.3.2.8). Catalysed by limonene-1,2-epoxide hydrolase: K663_17176.
* 3,4,6-Trichlorocatechol <=> 2,3,5-Trichloro-cis,cis-muconate. 3,4,6-Trichlorocatechol + Oxygen <=> 2,3,5-Trichloro-cis,cis-muconate (R06833, EC 1.13.11.-). Catalysed by chlorocatechol 1,2-dioxygenase: K663_21323.
* 2,5-Dichloro-carboxymethylenebut-2-en-4-olide <=> 2,5-Dichloro-4-oxohex-2-enedioate. 2,5-Dichloro-carboxymethylenebut-2-en-4-olide + H2O <=> 2,5-Dichloro-4-oxohex-2-enedioate (R06835, EC 3.1.1.45). Catalysed by carboxymethylenebutenolidase: K663_00160, K663_02545, K663_22013.
* 2,5-Dichloro-4-oxohex-2-enedioate <=> 2-Chloro-3-oxoadipate. 2,5-Dichloro-4-oxohex-2-enedioate + 2 NADH + 2 H+ <=> 2-Chloro-3-oxoadipate + Hydrochloric acid + 2 NAD+ (R06848, EC 1.3.1.32). Catalysed by maleylacetate reductase: K663_19898, K663_21328, K663_22003.
* 3,6-Dichlorocatechol <=> 2,5-Dichloro-cis,cis-muconate. 3,6-Dichlorocatechol + Oxygen <=> 2,5-Dichloro-cis,cis-muconate (R05409, EC 1.13.11.-). Catalysed by chlorocatechol 1,2-dioxygenase: K663_21323.
* 4'-Hydroxyacetophenone <=> 4-Hydroxyphenyl acetate. 4'-Hydroxyacetophenone + NADPH + H+ + Oxygen <=> 4-Hydroxyphenyl acetate + NADP+ + H2O (R06892, EC 1.14.13.84). Catalysed by 4-hydroxyacetophenone monooxygenase: K663_17836, K663_17946, K663_18141, K663_19768.
* 1-Hydroxymethylnaphthalene <=> 1-Naphthaldehyde. 1-Hydroxymethylnaphthalene + NAD+ <=> 1-Naphthaldehyde + NADH + H+ (R06917, EC 1.1.1.1). Catalysed by S-(hydroxymethyl)glutathione dehydrogenase / alcohol dehydrogenase: K663_00335; alcohol dehydrogenase, propanol-preferring: K663_04995, K663_08735, K663_19388.
* (2-Naphthyl)methanol <=> 2-Naphthaldehyde. (2-Naphthyl)methanol + NAD+ <=> 2-Naphthaldehyde + NADH + H+ (R06927, EC 1.1.1.1). Catalysed by S-(hydroxymethyl)glutathione dehydrogenase / alcohol dehydrogenase: K663_00335; alcohol dehydrogenase, propanol-preferring: K663_04995, K663_08735, K663_19388.
* beta-1,2,3,4,5,6-Hexachlorocyclohexane <=> beta-2,3,4,5,6-Pentachlorocyclohexanol. beta-1,2,3,4,5,6-Hexachlorocyclohexane + H2O <=> beta-2,3,4,5,6-Pentachlorocyclohexanol + Hydrochloric acid (R07669, EC 3.8.1.5). Catalysed by haloalkane dehalogenase: K663_20098, K663_22528, K663_22543.
* beta-2,3,4,5,6-Pentachlorocyclohexanol <=> beta-2,3,5,6-Tetrachloro-1,4-cyclohexanediol. beta-2,3,4,5,6-Pentachlorocyclohexanol + H2O <=> beta-2,3,5,6-Tetrachloro-1,4-cyclohexanediol + Hydrochloric acid (R07670, EC 3.8.1.5). Catalysed by haloalkane dehalogenase: K663_20098, K663_22528, K663_22543.
* Trinitrotoluene <=> 4-Hydroxylamino-2,6-dinitrotoluene. Trinitrotoluene + 2 NADPH + 2 H+ <=> 4-Hydroxylamino-2,6-dinitrotoluene + 2 NADP+ + H2O (R08014, EC 1.-.-.-). Catalysed by N-ethylmaleimide reductase: K663_00765, K663_17191, K663_19848.
* Trinitrotoluene <=> 4-Hydroxylamino-2,6-dinitrotoluene. Trinitrotoluene + 2 NADH + 2 H+ <=> 4-Hydroxylamino-2,6-dinitrotoluene + 2 NAD+ + H2O (R08017, EC 1.-.-.-). Catalysed by N-ethylmaleimide reductase: K663_00765, K663_17191, K663_19848.
* Trinitrotoluene <=> 2-Hydroxylamino-4,6-dinitrotoluene. Trinitrotoluene + 2 NADH + 2 H+ <=> 2-Hydroxylamino-4,6-dinitrotoluene + 2 NAD+ + H2O (R08042, EC 1.-.-.-). Catalysed by N-ethylmaleimide reductase: K663_00765, K663_17191, K663_19848.
* 5-Fluoromuconolactone <=> 2-Maleylacetate. 5-Fluoromuconolactone + H2O <=> 2-Maleylacetate + Hydrofluoric acid (R08120, EC 3.1.1.45). Catalysed by carboxymethylenebutenolidase: K663_00160, K663_02545, K663_22013.
* 3-Fluoro-cis,cis-muconate <=> 4-Fluoromuconolactone (R08116, EC 5.5.1.1). Catalysed by muconate cycloisomerase: K663_21308, K663_22008.
* 4-Fluoromuconolactone <=> 2-Maleylacetate. 4-Fluoromuconolactone + H2O <=> 2-Maleylacetate + Hydrofluoric acid (R08121, EC 3.1.1.45). Catalysed by carboxymethylenebutenolidase: K663_00160, K663_02545, K663_22013.
* 2,3,5-Trichlorodienelactone <=> 2,3,5-Trichloromaleylacetate. 2,3,5-Trichlorodienelactone + H2O <=> 2,3,5-Trichloromaleylacetate (R09136, EC 3.1.1.45). Catalysed by carboxymethylenebutenolidase: K663_00160, K663_02545, K663_22013.
* 2,3,5-Trichloromaleylacetate <=> 2,4-Dichloro-3-oxoadipate. 2,3,5-Trichloromaleylacetate + 2 NADH + 2 H+ <=> 2,4-Dichloro-3-oxoadipate + 2 NAD+ + Hydrochloric acid (R09137, EC 1.3.1.32). Catalysed by maleylacetate reductase: K663_19898, K663_21328, K663_22003.
* 2,3,5-Trichloromaleylacetate <=> 2,4-Dichloro-3-oxoadipate. 2,3,5-Trichloromaleylacetate + 2 NADPH + 2 H+ <=> 2,4-Dichloro-3-oxoadipate + 2 NADP+ + Hydrochloric acid (R09138, EC 1.3.1.32). Catalysed by maleylacetate reductase: K663_19898, K663_21328, K663_22003.
* 3-Chloro-2-methyldienelactone <=> 3-Chloro-2-methylmaleylacetate. 3-Chloro-2-methyldienelactone + H2O <=> 3-Chloro-2-methylmaleylacetate (R09220, EC 3.1.1.45). Catalysed by carboxymethylenebutenolidase: K663_00160, K663_02545, K663_22013.
* 2-Chloro-5-methyl-cis-dienelactone <=> 2-Chloro-5-methylmaleylacetate. 2-Chloro-5-methyl-cis-dienelactone + H2O <=> 2-Chloro-5-methylmaleylacetate (R09222, EC 3.1.1.45). Catalysed by carboxymethylenebutenolidase: K663_00160, K663_02545, K663_22013.
* 2-Chloro-5-methylmaleylacetate <=> 5-Methylmaleylacetate. 2-Chloro-5-methylmaleylacetate + NADH + H+ <=> 5-Methylmaleylacetate + NAD+ + Hydrochloric acid (R09223, EC 1.3.1.32). Catalysed by maleylacetate reductase: K663_19898, K663_21328, K663_22003.
* 5-Methylmaleylacetate <=> 2-Methyl-3-oxoadipate. 5-Methylmaleylacetate + NADH + H+ <=> 2-Methyl-3-oxoadipate + NAD+ (R09224, EC 1.3.1.32). Catalysed by maleylacetate reductase: K663_19898, K663_21328, K663_22003.
* (4S)-Limonene-1,2-epoxide <=> (1R,2R,4S)-Limonene-1,2-diol. (4S)-Limonene-1,2-epoxide + H2O <=> (1R,2R,4S)-Limonene-1,2-diol (R09387, EC 3.3.2.8). Catalysed by limonene-1,2-epoxide hydrolase: K663_17176.
* Epiandrosterone <=> 5alpha-Androstane-3,17-dione. Epiandrosterone + NAD+ <=> 5alpha-Androstane-3,17-dione + NADH + H+ (R09956, EC 1.1.1.51). Catalysed by 3(or 17)beta-hydroxysteroid dehydrogenase: K663_17776, K663_18116.
* 5alpha-Androstane-3,17-dione <=> Androstenedione. 5alpha-Androstane-3,17-dione + Acceptor <=> Androstenedione + Reduced acceptor (R01834, EC 1.3.99.5). Catalysed by 3-oxo-5alpha-steroid 4-dehydrogenase: K663_02990.
* Dehydroepiandrosterone <=> 5-Androstene-3,17-dione. Dehydroepiandrosterone + NAD+ <=> 5-Androstene-3,17-dione + NADH + H+ (R09957, EC 1.1.1.51). Catalysed by 3(or 17)beta-hydroxysteroid dehydrogenase: K663_17776, K663_18116.
* 3,24-Dioxocholest-4-en-26-oyl-CoA <=> 3-Oxochol-4-en-24-oyl-CoA. 3,24-Dioxocholest-4-en-26-oyl-CoA + CoA <=> 3-Oxochol-4-en-24-oyl-CoA + Propanoyl-CoA (R13467, EC 2.3.1.16). Catalysed by acetyl-CoA acyltransferase: K663_17266.
* 3,22-Dioxochol-4-en-24-oyl-CoA <=> 3-Oxopregnene-20-carboxyl-CoA. 3,22-Dioxochol-4-en-24-oyl-CoA + CoA <=> 3-Oxopregnene-20-carboxyl-CoA + Acetyl-CoA (R13471, EC 2.3.1.16). Catalysed by acetyl-CoA acyltransferase: K663_17266.
* 3-[(3aS,4S,5R,7aS)-5-Hydroxy-7a-methyl-1-oxooctahydro-1H-inden-4-yl]-3-oxopropanoyl-CoA <=> (3aS,4S,5R,7aS)-5-Hydroxy-7a-methyl-1-oxooctahydro-1H-indene-4-carboxyl-CoA + Acetyl-CoA. 3-[(3aS,4S,5R,7aS)-5-Hydroxy-7a-methyl-1-oxooctahydro-1H-inden-4-yl]-3-oxopropanoyl-CoA + CoA <=> (3aS,4S,5R,7aS)-5-Hydroxy-7a-methyl-1-oxooctahydro-1H-indene-4-carboxyl-CoA + Acetyl-CoA (R13479, EC 2.3.1.16). Catalysed by acetyl-CoA acyltransferase: K663_17266.
* 9-Carboxy-6-methyl-3,7-dioxononanoyl-CoA <=> 7-Carboxy-4-methyl-5-oxoheptanoyl-CoA. 9-Carboxy-6-methyl-3,7-dioxononanoyl-CoA + CoA <=> 7-Carboxy-4-methyl-5-oxoheptanoyl-CoA + Acetyl-CoA (R13483, EC 2.3.1.16). Catalysed by acetyl-CoA acyltransferase: K663_17266.
* Guanidine <=> Carboxyguanidine. ATP + Guanidine + HCO3- <=> ADP + Orthophosphate + Carboxyguanidine (R13626, EC 6.3.4.26). Catalysed by urea/guanidine carboxylase: K663_03320.
* Carboxyguanidine <=> Urea-1-carboxylate. Carboxyguanidine + H2O <=> Urea-1-carboxylate + Ammonia (R13628, EC 3.5.1.140). Catalysed by carboxyguanidine deiminase: K663_03310; carboxyguanidine deiminase: K663_03315.

Other genes on the map
* K663_16060: alpha-methylacyl-CoA racemase [K01796; EC 5.1.99.4]
* K663_03095: ferredoxin [K04755]
* K663_17356: ferredoxin [K04755]
* K663_20183: ferredoxin [K04755]
* K663_17186: 3-hydroxyl acyl-CoA dehydrogenase [K28225; EC 1.1.-.-]
* K663_20468: enoyl-CoA hydratase [K28232; EC 4.2.1.-]

Modules complete in this genome
* Ectoine biosynthesis, aspartate => ectoine (M00033)
* Pentose phosphate pathway, non-oxidative phase, fructose-6P => ribose-5P (M00007)
* Entner-Doudoroff pathway, glucose-6P => glyceraldehyde-3P + pyruvate (M00008)
* Assimilatory sulfate reduction, sulfate => H2S (M00176)
* Assimilatory nitrate reduction, nitrate => ammonia (M00531)
* Phosphate acetyltransferase-acetate kinase pathway, acetyl-CoA => acetate (M00579)
* CAM (Crassulacean acid metabolism), dark (M00168)
* CAM (Crassulacean acid metabolism), light (M00169)
